SRR9220469.asm1 (Gibbons-Lab/2021_microbiome_course_data): Pentose and glucuronate interconversions
Organism: an organism or community that the file does not name
6 reactions and 3 genes.
The model file names no subsystems; reactions are grouped by the subsystem or pathway that their identifiers have in BiGG, VMH, KEGG or MetaCyc, so a group may be only a fragment of its pathway.

- Alpha-L-Arabinan (3 subunits) + 2 H2O -> 3 L-Arabinose in the extracellular space. Alpha-N-arabinofuranosidase, encoded by k141_1_3. MetaNetX MNXR95166.
- D-Arabitol [extracellular space] + H+ [extracellular space] -> D-Arabitol [cytosol] + H+ [cytosol]. D-arabinitol transport in via proton symporter, encoded by k141_19_259. MetaNetX MNXR95189.
- D-Arabitol + NAD+ <-> H+ + NADH + D-Xylulose in the cytosol. D-arabitol dehydrogenase (EC 1.1.1.11), no gene assigned. Rhea 17921, 17922; KEGG R05604; MetaNetX MNXR95188.
- L-Arabinose + H+ + NADPH -> L Arabinitol + NADP+ in the cytosol. Arabinose reductase (EC 1.1.1.2, 1.1.1.21), encoded by k141_17_5. MetaNetX MNXR95911.
- H+ [extracellular space] + Ribitol [extracellular space] -> H+ [cytosol] + Ribitol [cytosol]. Ribitol transport in via proton symporter, encoded by k141_19_259. MetaNetX MNXR104121.
- NAD+ + Ribitol <-> H+ + NADH + D-Ribulose in the cytosol. Ribitol dehydrogenase (EC 1.1.1.56), no gene assigned. Rhea 20053, 20054; KEGG R01895; MetaNetX MNXR103437.